Biosynthesis of cofactors - Acropora millepora
KEGG pathway amil01240
Organism: Acropora millepora (Eukaryotes > Animals > other Eumetazoa > Cnidarians)
The steps and any description are KEGG's general ones. This genome's genes are matched to them by orthology.
Class: Pathway map

[Heme biosynthesis, animals and fungi, glycine => heme (module M00868, complete in this genome)]
1. Glycine => 5-Aminolevulinate. Succinyl-CoA + Glycine <=> 5-Aminolevulinate + CoA + CO2 (R00830, EC 2.3.1.37). Catalysed by 5-aminolevulinate synthase: 114953733.
2. 5-Aminolevulinate => Porphobilinogen. 2 5-Aminolevulinate <=> Porphobilinogen + 2 H2O (R00036, EC 4.2.1.24). Catalysed by porphobilinogen synthase: 114975753, 122962360.
3. Porphobilinogen => Hydroxymethylbilane. 4 Porphobilinogen + H2O <=> Hydroxymethylbilane + 4 Ammonia (R00084, EC 2.5.1.61). Catalysed by hydroxymethylbilane synthase: 114953926.
4. Hydroxymethylbilane => Uroporphyrinogen III. Hydroxymethylbilane <=> Uroporphyrinogen III + H2O (R03165, EC 4.2.1.75). Catalysed by uroporphyrinogen-III synthase: 114973439.
5. Uroporphyrinogen III => Coproporphyrinogen III. Uroporphyrinogen III <=> Coproporphyrinogen III + 4 CO2 (R03197, EC 4.1.1.37). Catalysed by uroporphyrinogen decarboxylase: 114961336.
6. Coproporphyrinogen III => Protoporphyrinogen IX. Coproporphyrinogen III + Oxygen <=> Protoporphyrinogen IX + 2 CO2 + 2 H2O (R03220, EC 1.3.3.3). Catalysed by coproporphyrinogen III oxidase: 114955975.
7. Protoporphyrinogen IX => Protoporphyrin. Protoporphyrinogen IX + 3 Oxygen <=> Protoporphyrin + 3 Hydrogen peroxide (R03222, EC 1.3.3.4). Catalysed by protoporphyrinogen/coproporphyrinogen III oxidase: 114954404.
8. Protoporphyrin => Heme. Protoporphyrin + Fe2+ <=> Heme + 2 H+ (R00310, EC 4.98.1.1). Catalysed by protoporphyrin/coproporphyrin ferrochelatase: 114956227.

[NAD biosynthesis, tryptophan => quinolinate => NAD (module M00912, complete in this genome)]
1. L-Tryptophan => L-Formylkynurenine. L-Tryptophan + Oxygen <=> L-Formylkynurenine (R00678, EC 1.13.11.11, 1.13.11.52). Catalysed by tryptophan 2,3-dioxygenase: 114964991; indoleamine 2,3-dioxygenase: 114958243, 114958245.
2. L-Formylkynurenine => L-Kynurenine. L-Formylkynurenine + H2O <=> Formate + L-Kynurenine (R01959, EC 3.5.1.9). Catalysed by arylformamidase: 114967524, 114967525, 122960321.
3. L-Kynurenine => 3-Hydroxy-L-kynurenine. L-Kynurenine + Oxygen + NADPH + H+ <=> 3-Hydroxy-L-kynurenine + NADP+ + H2O (R01960, EC 1.14.13.9). Catalysed by kynurenine 3-monooxygenase: 114975315.
4. 3-Hydroxy-L-kynurenine => 3-Hydroxyanthranilate. 3-Hydroxy-L-kynurenine + H2O <=> 3-Hydroxyanthranilate + L-Alanine (R02668, EC 3.7.1.3). Catalysed by kynureninase: 114965983.
5. 3-Hydroxyanthranilate => 2-Amino-3-carboxymuconate semialdehyde. 3-Hydroxyanthranilate + Oxygen <=> 2-Amino-3-carboxymuconate semialdehyde (R02665, EC 1.13.11.6). Catalysed by 3-hydroxyanthranilate 3,4-dioxygenase: 114947476.
6. 2-Amino-3-carboxymuconate semialdehyde => Quinolinate. Quinolinate + H2O <=> 2-Amino-3-carboxymuconate semialdehyde (R04293). Non-enzymatic.
7. Quinolinate => Nicotinate D-ribonucleotide. Nicotinate D-ribonucleotide + Diphosphate + CO2 <=> Quinolinate + 5-Phospho-alpha-D-ribose 1-diphosphate (R03348, EC 2.4.2.19). Catalysed by nicotinate-nucleotide pyrophosphorylase (carboxylating): 114971959.
8. Nicotinate D-ribonucleotide => Deamino-NAD+. ATP + Nicotinate D-ribonucleotide <=> Diphosphate + Deamino-NAD+ (R03005, EC 2.7.7.1, 2.7.7.18). Catalysed by nicotinamide mononucleotide adenylyltransferase: 114962632.
9. Deamino-NAD+ => NAD+. ATP + Deamino-NAD+ + L-Glutamine + H2O <=> AMP + Diphosphate + NAD+ + L-Glutamate (R00257, EC 6.3.5.1). Catalysed by NAD+ synthase (glutamine-hydrolysing): 114968139.

[Ubiquinone biosynthesis, eukaryotes, 4-hydroxybenzoate + polyprenyl-PP => ubiquinone (module M00128, complete in this genome)]
1. 4-Hydroxybenzoate + all-trans-Polyprenyl diphosphate => 4-Hydroxy-3-polyprenylbenzoate. all-trans-Polyprenyl diphosphate + 4-Hydroxybenzoate <=> 4-Hydroxy-3-polyprenylbenzoate + Diphosphate (R05000, EC 2.5.1.39). Catalysed by 4-hydroxybenzoate polyprenyltransferase: 114968850.
2. 4-Hydroxy-3-polyprenylbenzoate => 3,4-Dihydroxy-5-polyprenylbenzoate. 4-Hydroxy-3-polyprenylbenzoate + 2 Reduced [2Fe-2S] ferredoxin + Oxygen + 2 H+ <=> 3,4-Dihydroxy-5-polyprenylbenzoate + 2 Oxidized [2Fe-2S] ferredoxin + H2O (R08770, EC 1.14.15.45). Catalysed by 4-hydroxy-3-polyprenylbenzoate 5-hydroxylase / 2-methoxy-6-polyprenylphenol 4-hydroxylase: 114966280.
3. 3,4-Dihydroxy-5-polyprenylbenzoate => 3-Methoxy-4-hydroxy-5-polyprenylbenzoate. 3,4-Dihydroxy-5-polyprenylbenzoate + S-Adenosyl-L-methionine <=> 3-Methoxy-4-hydroxy-5-polyprenylbenzoate + S-Adenosyl-L-homocysteine (R08771, EC 2.1.1.114). Catalysed by polyprenyldihydroxybenzoate methyltransferase / 3-demethylubiquinol 3-O-methyltransferase: 114970399.
4. 3-Methoxy-4-hydroxy-5-polyprenylbenzoate => 2-Polyprenyl-6-methoxyphenol. 3-Methoxy-4-hydroxy-5-polyprenylbenzoate <=> 2-Polyprenyl-6-methoxyphenol + CO2 (R08772, EC 4.1.1.130). Catalysed by 4-hydroxy-3-methoxy-5-polyprenylbenzoate decarboxylase: 114961129.
5. 2-Polyprenyl-6-methoxyphenol => 2-Methoxy-6-all-trans-polyprenyl-1,4-benzoquinol. 2-Polyprenyl-6-methoxyphenol + 2 Reduced [2Fe-2S] ferredoxin + Oxygen + 2 H+ <=> 2-Methoxy-6-all-trans-polyprenyl-1,4-benzoquinol + 2 Oxidized [2Fe-2S] ferredoxin + H2O (R13426, EC 1.14.15.46). Catalysed by 4-hydroxy-3-polyprenylbenzoate 5-hydroxylase / 2-methoxy-6-polyprenylphenol 4-hydroxylase: 114966280.
6. 2-Methoxy-6-all-trans-polyprenyl-1,4-benzoquinol => 5-Methoxy-2-methyl-3-(all-trans-polyprenyl)benzene-1,4-diol. S-Adenosyl-L-methionine + 2-Methoxy-6-all-trans-polyprenyl-1,4-benzoquinol <=> S-Adenosyl-L-homocysteine + 5-Methoxy-2-methyl-3-(all-trans-polyprenyl)benzene-1,4-diol (R09737, EC 2.1.1.201). Catalysed by 2-methoxy-6-polyprenyl-1,4-benzoquinol methylase: 114960159.
7. 5-Methoxy-2-methyl-3-(all-trans-polyprenyl)benzene-1,4-diol => 2-Polyprenyl-3-methyl-6-methoxy-1,4-benzoquinone. Reaction R13456. No gene is listed for this step.
8. 2-Polyprenyl-3-methyl-6-methoxy-1,4-benzoquinone => 2-Polyprenyl-3-methyl-5-hydroxy-6-methoxy-1,4-benzoquinone. 2-Polyprenyl-3-methyl-6-methoxy-1,4-benzoquinone + NADH + Oxygen <=> 2-Polyprenyl-3-methyl-5-hydroxy-6-methoxy-1,4-benzoquinone + NAD+ + H2O (R13408, EC 1.14.13.253). Catalysed by 3-demethoxyubiquinone 3-hydroxylase (NADH): 114947374, 122947718.
9. 2-Polyprenyl-3-methyl-5-hydroxy-6-methoxy-1,4-benzoquinone => Ubiquinone. 2-Polyprenyl-3-methyl-5-hydroxy-6-methoxy-1,4-benzoquinone + S-Adenosyl-L-methionine <=> Ubiquinone + S-Adenosyl-L-homocysteine (R08781, EC 2.1.1.64). Catalysed by polyprenyldihydroxybenzoate methyltransferase / 3-demethylubiquinol 3-O-methyltransferase: 114970399.

[Ascorbate biosynthesis, animals, glucose-1P => ascorbate (module M00129, complete in this genome)]
1. D-Glucose 1-phosphate => UDP-glucose. UTP + D-Glucose 1-phosphate <=> Diphosphate + UDP-glucose (R00289, EC 2.7.7.9). Catalysed by UTP--glucose-1-phosphate uridylyltransferase: 114969088.
2. UDP-glucose => UDP-glucuronate. UDP-glucose + H2O + 2 NAD+ <=> UDP-glucuronate + 2 NADH + 2 H+ (R00286, EC 1.1.1.22). Catalysed by UDPglucose 6-dehydrogenase: 114971087.
3. UDP-glucuronate => beta-D-Glucuronoside. UDP-glucuronate + ROH <=> UDP + beta-D-Glucuronoside (R01383, EC 2.4.1.17). Catalysed by glucuronosyltransferase: 114957128, 114958919, 114961724, 114970092, 122959884, 122962232.
4. beta-D-Glucuronoside => D-Glucuronate. H2O + beta-D-Glucuronoside <=> D-Glucuronate + Alcohol (R01478, EC 3.2.1.31). Catalysed by beta-glucuronidase: 114952731, 114952732, 114960124.
5. D-Glucuronate => L-Gulonate. L-Gulonate + NADP+ <=> D-Glucuronate + NADPH + H+ (R01481, EC 1.1.1.2). Catalysed by alcohol dehydrogenase (NADP+): 114957389, 114957579, 114976714, 122960422.
6. L-Gulonate => L-Gulono-1,4-lactone. L-Gulono-1,4-lactone + H2O <=> L-Gulonate (R02933, EC 3.1.1.17). Catalysed by gluconolactonase: 114962711.
7. L-Gulono-1,4-lactone => Ascorbate. L-Gulono-1,4-lactone + Oxygen <=> L-xylo-Hexulonolactone + Hydrogen peroxide (R03184, EC 1.1.3.8). Catalysed by L-gulonolactone oxidase: 114949995, 114975807. Then: Ascorbate <=> L-xylo-Hexulonolactone (R00647). Non-enzymatic. Alternatively: L-Gulono-1,4-lactone + Oxygen <=> Ascorbate + Hydrogen peroxide (R10053, EC 1.1.3.8). Catalysed by L-gulonolactone oxidase: 114949995, 114975807.

[Adenine ribonucleotide biosynthesis, IMP => ADP,ATP (module M00049, complete in this genome)]
1. IMP => N6-(1,2-Dicarboxyethyl)-AMP. GTP + IMP + L-Aspartate <=> GDP + Orthophosphate + N6-(1,2-Dicarboxyethyl)-AMP (R01135, EC 6.3.4.4). Catalysed by adenylosuccinate synthase: 114946789.
2. N6-(1,2-Dicarboxyethyl)-AMP => AMP. N6-(1,2-Dicarboxyethyl)-AMP <=> Fumarate + AMP (R01083, EC 4.3.2.2). Catalysed by adenylosuccinate lyase: 114976675.
3. AMP => ADP. ATP + AMP <=> 2 ADP (R00127, EC 2.7.4.3). Catalysed by adenylate kinase: 114947491, 114950996, 114968926; adenylate kinase: 114953834; adenylate/nucleoside-diphosphate kinase: 114959684. Alternatively: Nucleoside triphosphate + AMP <=> NDP + ADP (R00333, EC 2.7.4.10). Catalysed by nucleoside-triphosphate--adenylate kinase: 114971884.
4. ADP => ATP. ATP + NDP <=> ADP + Nucleoside triphosphate (R00331, EC 2.7.4.6). Catalysed by nucleoside-diphosphate kinase: 114953545, 114957918, 114960342; adenylate/nucleoside-diphosphate kinase: 114959684.

[Pyrimidine ribonucleotide biosynthesis, UMP => UDP/UTP,CDP/CTP (module M00052, complete in this genome)]
1. UMP <=> UDP. ATP + UMP <=> ADP + UDP (R00158, EC 2.7.4.14). Catalysed by UMP-CMP kinase: 114948003.
2. UDP <=> UTP. ATP + UDP <=> ADP + UTP (R00156, EC 2.7.4.6). Catalysed by nucleoside-diphosphate kinase: 114953545, 114957918, 114960342; adenylate/nucleoside-diphosphate kinase: 114959684.
3. UTP => CTP. ATP + UTP + Ammonia <=> ADP + Orthophosphate + CTP (R00571, EC 6.3.4.2). Catalysed by CTP synthase: 114949904. Alternatively: ATP + UTP + L-Glutamine + H2O <=> ADP + Orthophosphate + CTP + L-Glutamate (R00573, EC 6.3.4.2). Catalysed by CTP synthase: 114949904.
4. CTP <=> CDP. ATP + CDP <=> ADP + CTP (R00570, EC 2.7.4.6). Catalysed by nucleoside-diphosphate kinase: 114953545, 114957918, 114960342; adenylate/nucleoside-diphosphate kinase: 114959684.

[C1-unit interconversion, eukaryotes (module M00141, complete in this genome)]
1. Tetrahydrofolate => 5,10-Methylenetetrahydrofolate. 5,10-Methylenetetrahydrofolate + Glycine + H2O <=> Tetrahydrofolate + L-Serine (R00945, EC 2.1.2.1). Catalysed by glycine hydroxymethyltransferase: 114957295, 114958218.
2. 5,10-Methylenetetrahydrofolate <=> 5,10-Methenyltetrahydrofolate. 5,10-Methylenetetrahydrofolate + NADP+ <=> 5,10-Methenyltetrahydrofolate + NADPH (R01220, EC 1.5.1.5). Catalysed by methylenetetrahydrofolate dehydrogenase (NADP+) / methenyltetrahydrofolate cyclohydrolase / formyltetrahydrofolate synthetase: 114955603, 122964072.
3. 5,10-Methenyltetrahydrofolate <=> 10-Formyltetrahydrofolate. 5,10-Methenyltetrahydrofolate + H2O <=> 10-Formyltetrahydrofolate + H+ (R01655, EC 3.5.4.9). Catalysed by methylenetetrahydrofolate dehydrogenase (NADP+) / methenyltetrahydrofolate cyclohydrolase / formyltetrahydrofolate synthetase: 114955603, 122964072.
4. 10-Formyltetrahydrofolate => Tetrahydrofolate. Tetrahydrofolate + Formate + ATP <=> ADP + Orthophosphate + 10-Formyltetrahydrofolate (R00943, EC 6.3.4.3). Catalysed by methylenetetrahydrofolate dehydrogenase (NADP+) / methenyltetrahydrofolate cyclohydrolase / formyltetrahydrofolate synthetase: 114955603, 122964072.

[Lipoic acid biosynthesis, animals and bacteria, octanoyl-ACP => dihydrolipoyl-H => dihydrolipoyl-E2 (module M00883, complete in this genome)]
1. Octanoyl-[acp] => [Glycine cleavage system H]-N6-octanoyl-L-lysine. Octanoyl-[acp] + Glycine cleavage system H <=> [Glycine cleavage system H]-N6-octanoyl-L-lysine + Acyl-carrier protein (R12428, EC 2.3.1.181). Catalysed by lipoyl(octanoyl) transferase 2: 114954425.
2. [Glycine cleavage system H]-N6-octanoyl-L-lysine => Dihydrolipoylprotein. [Glycine cleavage system H]-N6-octanoyl-L-lysine + [Fe-S] cluster scaffold protein carrying a [4Fe-4S]2+ cluster + 2 S-Adenosyl-L-methionine + 2 Reduced [2Fe-2S] ferredoxin + 8 H+ <=> Dihydrolipoylprotein + [Fe-S] cluster scaffold protein + 2 Hydrogen sulfide + 4 Fe2+ + 2 L-Methionine + 2 5'-Deoxyadenosine + 2 Oxidized [2Fe-2S] ferredoxin (R12424, EC 2.8.1.8). Catalysed by lipoyl synthase: 114970080.
3. Dihydrolipoylprotein => Enzyme N6-(dihydrolipoyl)lysine. Dihydrolipoylprotein + Lipoyl-carrier protein E2 <=> Glycine cleavage system H + Enzyme N6-(dihydrolipoyl)lysine (R12432, EC 2.3.1.204). Catalysed by lipoyltransferase 1: 114974576.

[De novo pyrimidine biosynthesis, glutamine (+ PRPP) => UMP (module M00051, partly present)]
1. L-Glutamine => Carbamoyl phosphate. 2 ATP + L-Glutamine + HCO3- + H2O <=> 2 ADP + Orthophosphate + L-Glutamate + Carbamoyl phosphate (R00575, EC 6.3.5.5). Catalysed by carbamoyl-phosphate synthase / aspartate carbamoyltransferase / dihydroorotase: 114948167.
2. Carbamoyl phosphate => N-Carbamoyl-L-aspartate. Carbamoyl phosphate + L-Aspartate <=> Orthophosphate + N-Carbamoyl-L-aspartate (R01397, EC 2.1.3.2). Catalysed by carbamoyl-phosphate synthase / aspartate carbamoyltransferase / dihydroorotase: 114948167.
3. N-Carbamoyl-L-aspartate => (S)-Dihydroorotate. (S)-Dihydroorotate + H2O <=> N-Carbamoyl-L-aspartate (R01993, EC 3.5.2.3). Catalysed by carbamoyl-phosphate synthase / aspartate carbamoyltransferase / dihydroorotase: 114948167.
4. (S)-Dihydroorotate => Orotate. (S)-Dihydroorotate + Quinone <=> Orotate + Hydroquinone (R01868, EC 1.3.5.2). Catalysed by dihydroorotate dehydrogenase: 114955528.
5. Orotate + 5-Phospho-alpha-D-ribose 1-diphosphate => Orotidine 5'-phosphate. Orotidine 5'-phosphate + Diphosphate <=> Orotate + 5-Phospho-alpha-D-ribose 1-diphosphate (R01870, EC 2.4.2.10). Catalysed by uridine monophosphate synthetase: 114976498.
6. Orotidine 5'-phosphate => UMP. Orotidine 5'-phosphate <=> UMP + CO2 (R00965, EC 4.1.1.23). Catalysed by uridine monophosphate synthetase: 114976498.

[Heme biosynthesis, bacteria, glutamyl-tRNA => coproporphyrin III => heme (module M00926, partly present)]
1. L-Glutamyl-tRNA(Glu) => (S)-4-Amino-5-oxopentanoate. Reaction R04109. No gene is listed for this step.
2. (S)-4-Amino-5-oxopentanoate => 5-Aminolevulinate. Reaction R02272. No gene is listed for this step.
3. 5-Aminolevulinate => Porphobilinogen. Reaction R00036 (114975753, 122962360), as in step 2 of module M00868.
4. Porphobilinogen => Hydroxymethylbilane. Reaction R00084 (114953926), as in step 3 of module M00868.
5. Hydroxymethylbilane => Uroporphyrinogen III. Reaction R03165 (114973439), as in step 4 of module M00868.
6. Uroporphyrinogen III => Coproporphyrinogen III. Reaction R03197 (114961336), as in step 5 of module M00868.
7. Coproporphyrinogen III => Coproporphyrin III. Coproporphyrinogen III + 3 Oxygen <=> Coproporphyrin III + 3 Hydrogen peroxide (R04178, EC 1.3.3.15). Catalysed by protoporphyrinogen/coproporphyrinogen III oxidase: 114954404.
8. Coproporphyrin III => Fe-coproporphyrin III. Fe-coproporphyrin III + 2 H+ <=> Coproporphyrin III + Fe2+ (R11329, EC 4.99.1.9). Catalysed by protoporphyrin/coproporphyrin ferrochelatase: 114956227.
9. Fe-coproporphyrin III => Heme. Reaction R11522. No gene is listed for this step.

[NAD biosynthesis, aspartate => quinolinate => NAD (module M00115, partly present)]
1. L-Aspartate => Iminoaspartate. L-Aspartate + NAD+ <=> Iminoaspartate + NADH + H+ (R07410, EC 1.4.1.21). Catalysed by aspartate dehydrogenase: 114968985. Alternatively: L-Aspartate + NADP+ <=> Iminoaspartate + NADPH + H+ (R07407, EC 1.4.1.21). Catalysed by aspartate dehydrogenase: 114968985.
2. Iminoaspartate => Quinolinate. Reaction R04292. No gene is listed for this step.
3. Quinolinate => Nicotinate D-ribonucleotide. Reaction R03348 (114971959), as in step 7 of module M00912.
4. Nicotinate D-ribonucleotide => Deamino-NAD+. Reaction R03005 (114962632), as in step 8 of module M00912.
5. Deamino-NAD+ => NAD+. Reaction R00257 (114968139), as in step 9 of module M00912.

[Coenzyme A biosynthesis, pantothenate => CoA (module M00120, partly present)]
1. Pantothenate => D-4'-Phosphopantothenate. ATP + Pantothenate <=> ADP + D-4'-Phosphopantothenate (R03018, EC 2.7.1.33). Catalysed by type II pantothenate kinase: 114962797.
2. D-4'-Phosphopantothenate => (R)-4'-Phosphopantothenoyl-L-cysteine. ATP + D-4'-Phosphopantothenate + L-Cysteine <=> AMP + Diphosphate + (R)-4'-Phosphopantothenoyl-L-cysteine (R04230, EC 6.3.2.51). Catalysed by phosphopantothenate---cysteine ligase (ATP): 114964741.
3. (R)-4'-Phosphopantothenoyl-L-cysteine => Pantetheine 4'-phosphate. (R)-4'-Phosphopantothenoyl-L-cysteine <=> Pantetheine 4'-phosphate + CO2 (R03269, EC 4.1.1.36). Catalysed by phosphopantothenoylcysteine decarboxylase: 114950587, 114961826.
4. Pantetheine 4'-phosphate => Dephospho-CoA. ATP + Pantetheine 4'-phosphate <=> Diphosphate + Dephospho-CoA (R03035, EC 2.7.7.3). Catalysed by phosphopantetheine adenylyltransferase / dephospho-CoA kinase: 114968141.
5. Dephospho-CoA => CoA. ATP + Dephospho-CoA <=> ADP + CoA (R00130, EC 2.7.1.24). Catalysed by phosphopantetheine adenylyltransferase / dephospho-CoA kinase: 114968141.

[Lipoic acid biosynthesis, plants and bacteria, octanoyl-ACP => dihydrolipoyl-E2/H (module M00881, partly present)]
1. Octanoyl-[acp] => [Lipoyl-carrier protein E2]-N6-octanoyl-L-lysine. Octanoyl-[acp] + Lipoyl-carrier protein E2 <=> [Lipoyl-carrier protein E2]-N6-octanoyl-L-lysine + Acyl-carrier protein (R12427, EC 2.3.1.181). Catalysed by lipoyltransferase 1: 114974576.
2. [Lipoyl-carrier protein E2]-N6-octanoyl-L-lysine => Enzyme N6-(dihydrolipoyl)lysine. [Lipoyl-carrier protein E2]-N6-octanoyl-L-lysine + [Fe-S] cluster scaffold protein carrying a [4Fe-4S]2+ cluster + 2 S-Adenosyl-L-methionine + 2 Reduced [2Fe-2S] ferredoxin + 8 H+ <=> Enzyme N6-(dihydrolipoyl)lysine + [Fe-S] cluster scaffold protein + 2 Hydrogen sulfide + 4 Fe2+ + 2 L-Methionine + 2 5'-Deoxyadenosine + 2 Oxidized [2Fe-2S] ferredoxin (R12423, EC 2.8.1.8). Catalysed by lipoyl synthase: 114970080.
3. From the substrate of step 1: Octanoyl-[acp] => [Glycine cleavage system H]-N6-octanoyl-L-lysine. Reaction R12428 (114954425), as in step 1 of module M00883.
4. [Glycine cleavage system H]-N6-octanoyl-L-lysine => Dihydrolipoylprotein. Reaction R12424 (114970080), as in step 2 of module M00883.

[Molybdenum cofactor biosynthesis, GTP => molybdenum cofactor (module M00880, partly present)]
1. GTP => (8S)-3',8-Cyclo-7,8-dihydroguanosine 5'-triphosphate. Reaction R09394. No gene is listed for this step.
2. (8S)-3',8-Cyclo-7,8-dihydroguanosine 5'-triphosphate => Precursor Z. Reaction R11372. No gene is listed for this step.
3. Precursor Z => Molybdopterin. Precursor Z + 2 Thiocarboxy-[sulfur-carrier protein] <=> Molybdopterin + 2 Sulfur-carrier protein (R09395, EC 2.8.1.12). Catalysed by molybdopterin synthase catalytic subunit: 114961835.
4. Molybdopterin => Adenylated molybdopterin. ATP + Molybdopterin <=> Diphosphate + Adenylated molybdopterin (R09726, EC 2.7.7.75). Catalysed by gephyrin: 114962820.
5. Adenylated molybdopterin => Molybdoenzyme molybdenum cofactor. Adenylated molybdopterin + Molybdate <=> Molybdoenzyme molybdenum cofactor + AMP + H2O (R09735, EC 2.10.1.1). Catalysed by gephyrin: 114962820.

[Glutathione biosynthesis, glutamate => glutathione (module M00118, partly present)]
1. L-Glutamate => gamma-L-Glutamyl-L-cysteine. ATP + L-Glutamate + L-Cysteine <=> ADP + Orthophosphate + gamma-L-Glutamyl-L-cysteine (R00894, EC 6.3.2.2). Catalysed by glutamate---cysteine ligase catalytic subunit: 114970842.
2. gamma-L-Glutamyl-L-cysteine => Glutathione. ATP + gamma-L-Glutamyl-L-cysteine + Glycine <=> ADP + Orthophosphate + Glutathione (R00497, EC 6.3.2.3). Catalysed by glutathione synthase: 114965168, 114970808.

[Further reactions]
  L-Glutamate => L-Glutamyl-tRNA(Glu). tRNA(Glu) + L-Glutamate + ATP <=> L-Glutamyl-tRNA(Glu) + Diphosphate + AMP (R05578, EC 6.1.1.17). Catalysed by bifunctional glutamyl/prolyl-tRNA synthetase: 114961691.
  Malonyl-[acp] methyl ester => 3-Ketoglutaryl-[acp] methyl ester. Malonyl-[acp] methyl ester + Malonyl-[acyl-carrier protein] <=> 3-Ketoglutaryl-[acp] methyl ester + CO2 + Acyl-carrier protein (R10115, EC 2.3.1.179). Catalysed by 3-oxoacyl-[acyl-carrier-protein] synthase II: 114971801.
  Glutaryl-[acp] methyl ester => 3-Ketopimeloyl-[acp] methyl ester. Glutaryl-[acp] methyl ester + Malonyl-[acyl-carrier protein] <=> 3-Ketopimeloyl-[acp] methyl ester + CO2 + Acyl-carrier protein (R10119, EC 2.3.1.179). Catalysed by 3-oxoacyl-[acyl-carrier-protein] synthase II: 114971801.
  Riboflavin => FMN. ATP + Riboflavin <=> ADP + FMN (R00549, EC 2.7.1.26). Catalysed by riboflavin kinase: 114964461.
  FMN => FAD. ATP + FMN <=> Diphosphate + FAD (R00161, EC 2.7.7.2). Catalysed by FAD synthetase: 114954840.
  5-Methoxy-2-methyl-3-(all-trans-polyprenyl)benzene-1,4-diol => 3-Demethylubiquinol. 5-Methoxy-2-methyl-3-(all-trans-polyprenyl)benzene-1,4-diol + Reduced acceptor + Oxygen <=> 3-Demethylubiquinol + Acceptor + H2O (R12067, EC 1.14.99.60). Catalysed by 3-demethoxyubiquinol 3-hydroxylase: 114947374.
  Cob(II)yrinate a,c diamide => Adenosyl cobyrinate a,c diamide. 2 ATP + 2 Cob(II)yrinate a,c diamide + [Reduced NADPH---hemoprotein reductase] <=> 2 Triphosphate + 2 Adenosyl cobyrinate a,c diamide + [Oxidized NADPH---hemoprotein reductase] (R12184, EC 2.5.1.17). Catalysed by cob(I)alamin adenosyltransferase: 114968989.
  D-Fructose 6-phosphate => D-Mannose 6-phosphate. D-Mannose 6-phosphate <=> D-Fructose 6-phosphate (R00772, EC 5.3.1.8). Catalysed by mannose-6-phosphate isomerase: 114956687.
  D-Mannose 6-phosphate <=> D-Mannose 1-phosphate (R01818, EC 5.4.2.8). Catalysed by phosphomannomutase: 114958276.
  D-Mannose 1-phosphate => GDP-mannose. GTP + D-Mannose 1-phosphate <=> Diphosphate + GDP-mannose (R00885, EC 2.7.7.13). Catalysed by mannose-1-phosphate guanylyltransferase: 114953414, 114977132.
  Dihydropteroate => Dihydrofolate. ATP + Dihydropteroate + L-Glutamate <=> ADP + Orthophosphate + Dihydrofolate (R02237, EC 6.3.2.17). Catalysed by folylpolyglutamate synthase: 114953046, 122947062.
  Dihydrofolate <=> Tetrahydrofolate. Tetrahydrofolate + NAD+ <=> Dihydrofolate + NADH + H+ (R00936, EC 1.5.1.3). Catalysed by dihydrofolate reductase: 114957380.
  Dihydrofolate <=> Tetrahydrofolate. Tetrahydrofolate + NADP+ <=> Dihydrofolate + NADPH + H+ (R00939, EC 1.5.1.3). Catalysed by dihydrofolate reductase: 114957380.
  2-Oxo-3-hydroxy-4-phosphobutanoate <=> O-Phospho-4-hydroxy-L-threonine. O-Phospho-4-hydroxy-L-threonine + 2-Oxoglutarate <=> 2-Oxo-3-hydroxy-4-phosphobutanoate + L-Glutamate (R05085, EC 2.6.1.52). Catalysed by phosphoserine aminotransferase: 114967881.
  Pyridoxine phosphate => Pyridoxal phosphate. Pyridoxine phosphate + Oxygen <=> Hydrogen peroxide + Pyridoxal phosphate (R00278, EC 1.4.3.5). Catalysed by pyridoxamine 5'-phosphate oxidase: 114951460, 114951466.
  Thiamin monophosphate => Thiamine. Thiamin monophosphate + H2O <=> Thiamine + Orthophosphate (R02135, EC 3.1.3.1, 3.1.3.100). Catalysed by alkaline phosphatase: 114961952, 114961954, 114969342, 114977612; thiamine phosphate phosphatase / amino-HMP aminohydrolase: 114959288.
  Thiamine => Thiamin diphosphate. ATP + Thiamine <=> AMP + Thiamin diphosphate (R00619, EC 2.7.6.2). Catalysed by thiamine pyrophosphokinase: 114971578.
  L-Valine <=> 3-Methyl-2-oxobutanoic acid. L-Valine + 2-Oxoglutarate <=> 3-Methyl-2-oxobutanoic acid + L-Glutamate (R01214, EC 2.6.1.42). Catalysed by branched-chain amino acid aminotransferase: 114974567.
  3-Aminopropanal => beta-Alanine. 3-Aminopropanal + NAD+ + H2O <=> beta-Alanine + NADH + H+ (R00904, EC 1.2.1.3). Catalysed by aldehyde dehydrogenase (NAD+): 114946847, 114949729, 114976551.
  D-Ribose 5-phosphate + D-Glyceraldehyde 3-phosphate + L-Glutamine => Pyridoxal phosphate. D-Ribose 5-phosphate + D-Glyceraldehyde 3-phosphate + L-Glutamine <=> Pyridoxal phosphate + L-Glutamate + 3 H2O + Orthophosphate (R10089, EC 4.3.3.6). Catalysed by pyridoxal 5'-phosphate synthase pdxS subunit: 114960843; pyridoxal 5'-phosphate synthase pdxT subunit: 114960865.
  7,8-Dihydroneopterin 3'-triphosphate => 7,8-Dihydroneopterin. 7,8-Dihydroneopterin 3'-triphosphate + 3 H2O <=> 7,8-Dihydroneopterin + 3 Orthophosphate (R04620, EC 3.1.3.1). Catalysed by alkaline phosphatase: 114961952, 114961954, 114969342, 114977612; alkaline phosphatase D: 114959869.
  Phylloquinol => Vitamin K1 epoxide. Gla protein + Vitamin K1 epoxide + H2O <=> Gla protein precursor + Phylloquinol + CO2 + Oxygen (R05144, EC 4.1.1.90). Catalysed by vitamin K-dependent gamma-carboxylase: 114961251.
  Vitamin K1 epoxide => Phylloquinone. Phylloquinone + Oxidized dithiothreitol + H2O <=> Vitamin K1 epoxide + Dithiothreitol (R03511, EC 1.17.4.4). Catalysed by vitamin-K-epoxide reductase (warfarin-sensitive): 114960653.
  Heme => Heme O. Heme + H2O + trans,trans-Farnesyl diphosphate <=> Heme O + Diphosphate (R07411, EC 2.5.1.141). Catalysed by heme o synthase: 114976645.
  Heme O => Heme A. Heme O + H2O + 2 Acceptor <=> Heme A + 2 Reduced acceptor (R07412, EC 1.17.99.9). Catalysed by heme a synthase: 114961113.
  GTP => 7,8-Dihydroneopterin 3'-triphosphate. GTP + H2O <=> 7,8-Dihydroneopterin 3'-triphosphate + Formate (R00424, EC 3.5.4.16). Catalysed by GTP cyclohydrolase IA: 114962598.
  7,8-Dihydroneopterin 3'-triphosphate => 6-Pyruvoyltetrahydropterin. 7,8-Dihydroneopterin 3'-triphosphate <=> 6-Pyruvoyltetrahydropterin + Triphosphate (R04286, EC 4.2.3.12). Catalysed by 6-pyruvoyltetrahydropterin/6-carboxytetrahydropterin synthase: 114972416, 114977768.
  6-Pyruvoyltetrahydropterin => Tetrahydrobiopterin. Tetrahydrobiopterin + 2 NADP+ <=> 6-Pyruvoyltetrahydropterin + 2 NADPH + 2 H+ (R08208, EC 1.1.1.153). Catalysed by sepiapterin reductase: 114966153.
  Menaquinol => 2,3-Epoxymenaquinone. 2,3-Epoxymenaquinone + Gla protein + H2O <=> Menaquinol + Gla protein precursor + CO2 + Oxygen (R09991, EC 4.1.1.90). Catalysed by vitamin K-dependent gamma-carboxylase: 114961251.
  2,3-Epoxymenaquinone => Menaquinone. 2,3-Epoxymenaquinone + Dithiothreitol <=> Menaquinone + Oxidized dithiothreitol + H2O (R09992, EC 1.17.4.4). Catalysed by vitamin-K-epoxide reductase (warfarin-sensitive): 114960653.
  NAD+ => NADP+. ATP + NAD+ <=> ADP + NADP+ (R00104, EC 2.7.1.23). Catalysed by NAD+ kinase: 114968016.
  Dihydrofolate <=> Folate. Dihydrofolate + NAD+ <=> Folate + NADH + H+ (R02235, EC 1.5.1.3). Catalysed by dihydrofolate reductase: 114957380.
  Folate => Tetrahydrofolate. Tetrahydrofolate + 2 NAD+ <=> Folate + 2 NADH + 2 H+ (R00937, EC 1.5.1.3). Catalysed by dihydrofolate reductase: 114957380.
  Tetrahydrofolate <=> THF-L-glutamate. ATP + Tetrahydrofolate + L-Glutamate <=> ADP + Orthophosphate + THF-L-glutamate (R00942, EC 6.3.2.17). Catalysed by folylpolyglutamate synthase: 114953046, 122947062.
  Folate => Tetrahydrofolate. Tetrahydrofolate + 2 NADP+ <=> Folate + 2 NADPH + 2 H+ (R00940, EC 1.5.1.3). Catalysed by dihydrofolate reductase: 114957380.
  Dihydrofolate <=> Folate. Dihydrofolate + NADP+ <=> Folate + NADPH + H+ (R02236, EC 1.5.1.3). Catalysed by dihydrofolate reductase: 114957380.
  5-(2-Hydroxyethyl)-4-methylthiazole => 4-Methyl-5-(2-phosphooxyethyl)thiazole. ATP + 5-(2-Hydroxyethyl)-4-methylthiazole <=> ADP + 4-Methyl-5-(2-phosphooxyethyl)thiazole (R04448, EC 2.7.1.50). Catalysed by hydroxyethylthiazole kinase: 114947925, 122947944.
  Enzyme N6-(dihydrolipoyl)lysine <=> Enzyme N6-(lipoyl)lysine. Enzyme N6-(dihydrolipoyl)lysine + NAD+ <=> Enzyme N6-(lipoyl)lysine + NADH + H+ (R07618, EC 1.8.1.4). Catalysed by dihydrolipoyl dehydrogenase: 114947985.
  Pyridoxal <=> Pyridoxal phosphate. Pyridoxal phosphate + H2O <=> Pyridoxal + Orthophosphate (R00173, EC 3.1.3.74). Catalysed by pyridoxal phosphate phosphatase PHOSPHO2: 114958750.
  Pyridoxal <=> Pyridoxal phosphate. ATP + Pyridoxal <=> ADP + Pyridoxal phosphate (R00174, EC 2.7.1.35). Catalysed by pyridoxine kinase: 114959639.
  L-Methionine => S-Adenosyl-L-methionine. Orthophosphate + Diphosphate + S-Adenosyl-L-methionine <=> ATP + L-Methionine + H2O (R00177, EC 2.5.1.6). Catalysed by S-adenosylmethionine synthetase: 114960456, 114961330, 114972453.
  Nicotinate => Nicotinate D-ribonucleotide. Nicotinate D-ribonucleotide + Diphosphate + ADP + Orthophosphate <=> Nicotinate + 5-Phospho-alpha-D-ribose 1-diphosphate + ATP + H2O + H+ (R01724, EC 6.3.4.21). Catalysed by nicotinate phosphoribosyltransferase: 114970548.
  Cob(I)alamin => Cobamide coenzyme. ATP + Cob(I)alamin <=> Triphosphate + Cobamide coenzyme (R01492, EC 2.5.1.17). Catalysed by cob(I)alamin adenosyltransferase: 114968989.
  Pyridoxine <=> Pyridoxine phosphate. ATP + Pyridoxine <=> ADP + Pyridoxine phosphate (R01909, EC 2.7.1.35). Catalysed by pyridoxine kinase: 114959639.
  Pyridoxine <=> Pyridoxine phosphate. Pyridoxine + Orthophosphate <=> Pyridoxine phosphate + H2O (R01911, EC 3.1.3.74). Catalysed by pyridoxal phosphate phosphatase PHOSPHO2: 114958750.
  Retinol <=> Retinal. Retinol + NAD+ <=> Retinal + NADH + H+ (R02124, EC 1.1.1.105). Catalysed by all-trans-retinol dehydrogenase (NAD+): 114947336, 114947337, 114947338, 114954791, 114968934, 114968936.
  3-(4-Hydroxyphenyl)pyruvate => Homogentisate. 3-(4-Hydroxyphenyl)pyruvate + Oxygen <=> Homogentisate + CO2 (R02521, EC 1.13.11.27). Catalysed by 4-hydroxyphenylpyruvate dioxygenase: 114957981.
  L-Cysteine => [Enzyme]-S-sulfanylcysteine. [Enzyme]-cysteine + L-Cysteine <=> [Enzyme]-S-sulfanylcysteine + L-Alanine (R07460, EC 2.8.1.7). Catalysed by cysteine desulfurase: 114954151.
  Retinol <=> Retinal. Retinol + NADP+ <=> Retinal + NADPH + H+ (R08379, EC 1.1.1.300). Catalysed by retinol dehydrogenase 12: 114952888, 114956432, 114969073, 114969090, 122947638.
  7,8-Dihydrobiopterin => Tetrahydrobiopterin. Tetrahydrobiopterin + NADP+ <=> 7,8-Dihydrobiopterin + NADPH + H+ (R11765, EC 1.5.1.3). Catalysed by dihydrofolate reductase: 114957380.
  THF-polyglutamate <=> THF-polyglutamate. ATP + THF-polyglutamate(n) + L-Glutamate <=> ADP + Orthophosphate + THF-polyglutamate(n+1) (R04241, EC 6.3.2.17). Catalysed by folylpolyglutamate synthase: 114953046, 122947062.
  THF-polyglutamate => Tetrahydrofolate. THF-polyglutamate + (n-1) H2O <=> Tetrahydrofolate + (n-1) L-Glutamate (R04242, EC 3.4.19.9). Catalysed by gamma-glutamyl hydrolase: 114946883, 114946911, 114947371, 114947372, 122947715, 122947716, 122947717, 122964780, 122964781, 122964782.

[Modules complete in this genome]
  Ubiquinone biosynthesis, eukaryotes, 4-hydroxybenzoate + polyprenyl-PP => ubiquinone (M00128)
  Ascorbate biosynthesis, animals, glucose-1P => ascorbate (M00129)
  Adenine ribonucleotide biosynthesis, IMP => ADP,ATP (M00049)
  Pyrimidine ribonucleotide biosynthesis, UMP => UDP/UTP,CDP/CTP (M00052)
  C1-unit interconversion, eukaryotes (M00141)
  Heme biosynthesis, animals and fungi, glycine => heme (M00868)
  Tetrahydrobiopterin biosynthesis, GTP => BH4 (M00842)
  Lipoic acid biosynthesis, eukaryotes, octanoyl-ACP => dihydrolipoyl-H (M00882)
  Lipoic acid biosynthesis, animals and bacteria, octanoyl-ACP => dihydrolipoyl-H => dihydrolipoyl-E2 (M00883)
  NAD biosynthesis, tryptophan => quinolinate => NAD (M00912)
  Pyridoxal phosphate biosynthesis, R5P + glyceraldehyde-3P + glutamine => pyridoxal-P (M00916)
